Cell Envelope Biosynthesis in an organism or community that the file does not name
Subsystem of SRR9220656.asm1 (Gibbons-Lab/2021_microbiome_course_data), a genome-scale metabolic model of an organism or community that the file does not name. It holds 53 reactions and 40 genes.
The model file names no subsystems; reactions are grouped by the subsystem or pathway that their identifiers have in BiGG, VMH, KEGG or MetaCyc, so a group may be only a fragment of its pathway.

reaction | equation | compartment | EC | gene rule | PMID
3-hydroxyacyl-[acyl-carrier-protein] dehydratase (n-C8:0) | (R)-3-Hydroxyoctanoyl-[acyl-carrier protein] → H2O + Trans-Oct-2-enoyl-[acyl-carrier protein] | cytosol | 2.3.1.-, 2.3.1.85, 2.3.1.86, 4.2.1.58, 4.2.1.59, 4.2.1.61 | k141_149_113 or k141_196_203 | -
Enoyl-[acyl-carrier-protein] reductase (NADH) (n-C8:0) | H+ + NADH + Trans-Oct-2-enoyl-[acyl-carrier protein] → NAD+ + Octanoyl-ACP (n-C8:0ACP) | cytosol | 2.3.1.- | k141_28_38 | -
Fatty-acyl-ACP hydrolase | H2O + Octanoyl-ACP (n-C8:0ACP) → Acyl carrier protein + H+ + Octanoate (n-C8:0) | cytosol | 3.1.2.21 | k141_199_90 | -
Acyl-[acyl-carrier-protein] synthetase  (n-C14:1) | Acyl carrier protein + ATP + Tetradecenoate (n-C14:1) → AMP + Diphosphate + Cis-tetradec-7-enoyl-[acyl-carrier protein] (n-C14:1) | cytosol | 6.2.1.20 | k141_125_164 or (k141_121_2 and k141_125_164) | -
Fatty-acyl-ACP hydrolase | H2O + Cis-tetradec-7-enoyl-[acyl-carrier protein] (n-C14:1) → Acyl carrier protein + H+ + Tetradecenoate (n-C14:1) | cytosol | 3.1.2.14 | k141_142_364 or k141_199_90 | -
Acyl-[acyl-carrier-protein] synthetase  (n-C16:1) | Acyl carrier protein + ATP + Hexadecenoate (n-C16:1) → AMP + Cis-hexadec-9-enoyl-[acyl-carrier protein] (n-C16:1) + Diphosphate | cytosol | - | k141_125_164 or (k141_121_2 and k141_125_164) | -
Fatty-acyl-ACP hydrolase | H2O + Cis-hexadec-9-enoyl-[acyl-carrier protein] (n-C16:1) → Acyl carrier protein + H+ + Hexadecenoate (n-C16:1) | cytosol | 3.1.2.14 | k141_142_364 or k141_199_90 | -
Acyl-[acyl-carrier-protein] synthetase  (n-C12:0) | Acyl carrier protein + ATP + Dodecanoate (n-C12:0) → AMP + Dodecanoyl-ACP (n-C12:0ACP) + Diphosphate | cytosol | 6.2.1. | k141_125_164 or (k141_121_2 and k141_125_164) | -
Fatty-acyl-ACP hydrolase | Dodecanoyl-ACP (n-C12:0ACP) + H2O → Acyl carrier protein + Dodecanoate (n-C12:0) + H+ | cytosol | 3.1.2.21 | k141_142_364 or k141_199_90 | -
Acyl-[acyl-carrier-protein] synthetase  (n-C8:0) | Acyl carrier protein + ATP + Octanoate (n-C8:0) → AMP + Octanoyl-ACP (n-C8:0ACP) + Diphosphate | cytosol | 6.2.1. | k141_125_164 or (k141_121_2 and k141_125_164) | -
Enoyl-[acyl-carrier-protein] reductase (NADPH) (n-C8:0) | H+ + NADPH + Trans-Oct-2-enoyl-[acyl-carrier protein] → NADP+ + Octanoyl-ACP (n-C8:0ACP) | cytosol | 2.3.1.86 | k141_28_38 | -
D-alanine-D-alanine ligase (reversible) | 2 D-Alanine + ATP ⇌ ADP + D-Alanyl-D-alanine + H+ + Phosphate | cytosol | 6.3.2.4 | k141_196_118 or k141_199_113 | -
UDP-N-acetylmuramoyl-L-alanyl-D-glutamyl-meso-2,6-diaminopimeloyl-D-alanyl-D-alanine synthetase | D-Alanyl-D-alanine + ATP + UDP-N-acetylmuramoyl-L-alanyl-D-gamma-glutamyl-meso-2,6-diaminopimelate → ADP + H+ + Phosphate + UDP-N-acetylmuramoyl-L-alanyl-D-glutamyl-meso-2,6-diaminopimeloyl-D-alanyl-D-alanine | cytosol | 6.3.2.10 | k141_196_112 | -
Phospho-N-acetylmuramoyl-pentapeptide-transferase (meso-2,6-diaminopimelate) | Undecaprenyl phosphate + UDP-N-acetylmuramoyl-L-alanyl-D-glutamyl-meso-2,6-diaminopimeloyl-D-alanyl-D-alanine → Undecaprenyl-diphospho-N-acetylmuramoyl-L-alanyl-D-glutamyl-meso-2,6-diaminopimeloyl-D-alanyl-D-alanine + UMP | cytosol | 2.7.8.13 | k141_196_113 | -
UDP-N-acetylglucosamine-N-acetylmuramyl-(pentapeptide)pyrophosphoryl-undecaprenol N-acetylglucosamine transferase | UDP-N-acetyl-D-glucosamine + Undecaprenyl-diphospho-N-acetylmuramoyl-L-alanyl-D-glutamyl-meso-2,6-diaminopimeloyl-D-alanyl-D-alanine → H+ + Undecaprenyl-diphospho-N-acetylmuramoyl-(N-acetylglucosamine)-L-ala-D-glu-meso-2,6-diaminopimeloyl-D-ala-D-ala + UDP | cytosol | 2.4.1.227 | k141_196_116 | -
Ethanolamine ammonia-lyase | Ethanolamine → Acetaldehyde + Ammonium | cytosol | 4.3.1.7 | k141_120_59 or (k141_120_59 and k141_120_60) | -
Fatty-acid-CoA ligase (decanoate transport via vectoral Co-A coupling) | ATP [cytosol] + CoA [cytosol] + Decanoate (n-C10:0) [periplasm] + H+ [periplasm] → AMP [cytosol] + Decanoyl-CoA (n-C10:0CoA) [cytosol] + H+ [cytosol] + Diphosphate [cytosol] | several | - | k141_120_212 or k141_142_193 or k141_142_91 | -
Fatty-acid-CoA thioesterase (decanoate) | Decanoyl-CoA (n-C10:0CoA) + H2O → CoA + Decanoate (n-C10:0) + H+ | cytosol | 3.1.2.2 | k141_199_41 | -
Fatty-acid-CoA ligase (dodecanoate transport via vectoral Co-A coupling) | ATP [cytosol] + CoA [cytosol] + Dodecanoate (n-C12:0) [periplasm] + H+ [periplasm] → AMP [cytosol] + Dodecanoyl-CoA (n-C12:0CoA) [cytosol] + H+ [cytosol] + Diphosphate [cytosol] | several | - | k141_120_212 or k141_142_193 or k141_142_91 | -
Fatty-acid-CoA thioesterase (dodecanoate) | Dodecanoyl-CoA (n-C12:0CoA) + H2O → CoA + Dodecanoate (n-C12:0) + H+ | cytosol | 3.1.2.2 | k141_199_41 | -
Fatty-acid-CoA ligase (tetradecanoate transport via vectoral Co-A coupling) | ATP [cytosol] + CoA [cytosol] + H+ [periplasm] + Tetradecanoate (n-C14:0) [periplasm] → AMP [cytosol] + H+ [cytosol] + Diphosphate [cytosol] + Tetradecanoyl-CoA (n-C14:0CoA) [cytosol] | several | - | k141_120_212 or k141_142_193 or k141_142_91 | -
Fatty-acid-CoA thioesterase (tetradecanoate) | H2O + Tetradecanoyl-CoA (n-C14:0CoA) → CoA + H+ + Tetradecanoate (n-C14:0) | cytosol | 3.1.2.2 | k141_199_41 | -
Fatty-acid-CoA ligase (tetradecenoate transport via vectoral Co-A coupling) | ATP [cytosol] + CoA [cytosol] + H+ [periplasm] + Tetradecenoate (n-C14:1) [periplasm] → AMP [cytosol] + H+ [cytosol] + Diphosphate [cytosol] + Tetradecenoyl-CoA (n-C14:1CoA) [cytosol] | several | - | k141_120_212 or k141_142_193 or k141_142_91 | -
Fatty-acid-CoA thioesterase (tetradecenoate) | H2O + Tetradecenoyl-CoA (n-C14:1CoA) → CoA + H+ + Tetradecenoate (n-C14:1) | cytosol | - | k141_199_41 | -
Fatty-acid-CoA ligase (hexadecanoate transport via vectoral Co-A coupling) | ATP [cytosol] + CoA [cytosol] + H+ [periplasm] + Hexadecanoate (n-C16:0) [periplasm] → AMP [cytosol] + H+ [cytosol] + Palmitoyl-CoA (n-C16:0CoA) [cytosol] + Diphosphate [cytosol] | several | - | k141_120_212 or k141_142_193 or k141_142_91 | -
Fatty-acid-CoA thioesterase (hexadecanoate) | H2O + Palmitoyl-CoA (n-C16:0CoA) → CoA + H+ + Hexadecanoate (n-C16:0) | cytosol | 3.1.2.2, 3.1.2.22 | k141_199_41 | -
Fatty-acid-CoA ligase (hexadecenoate transport via vectoral Co-A coupling) | ATP [cytosol] + CoA [cytosol] + H+ [periplasm] + Hexadecenoate (n-C16:1) [periplasm] → AMP [cytosol] + H+ [cytosol] + Hexadecenoyl-CoA (n-C16:1CoA) [cytosol] + Diphosphate [cytosol] | several | - | k141_120_212 or k141_142_193 or k141_142_91 | -
Fatty-acid-CoA thioesterase (hexadecenoate) | H2O + Hexadecenoyl-CoA (n-C16:1CoA) → CoA + H+ + Hexadecenoate (n-C16:1) | cytosol | - | k141_199_41 | -
Fatty-acid-CoA ligase (octadecanoate transport via vectoral Co-A coupling) | ATP [cytosol] + CoA [cytosol] + H+ [periplasm] + Octadecanoate (n-C18:0) [periplasm] → AMP [cytosol] + H+ [cytosol] + Diphosphate [cytosol] + Stearoyl-CoA (n-C18:0CoA) [cytosol] | several | - | k141_120_212 or k141_142_193 or k141_142_91 | -
Fatty-acid-CoA thioesterase (octadecanoate) | H2O + Stearoyl-CoA (n-C18:0CoA) → CoA + H+ + Octadecanoate (n-C18:0) | cytosol | 3.1.2.2 | k141_199_41 | -
Fatty-acid-CoA ligase (octadecenoate transport via vectoral Co-A coupling) | ATP [cytosol] + CoA [cytosol] + H+ [periplasm] + Octadecenoate (n-C18:1) [periplasm] → AMP [cytosol] + H+ [cytosol] + Octadecenoyl-CoA (n-C18:1CoA) [cytosol] + Diphosphate [cytosol] | several | - | k141_120_212 or k141_142_193 or k141_142_91 | -
Fatty-acid-CoA thioesterase (octadecenoate) | H2O + Octadecenoyl-CoA (n-C18:1CoA) → CoA + H+ + Octadecenoate (n-C18:1) | cytosol | - | k141_199_41 | -
Fatty-acid-CoA ligase (hexanoate transport via vectoral Co-A coupling) | ATP [cytosol] + CoA [cytosol] + H+ [periplasm] + Hexanoate (n-C6:0) [periplasm] → AMP [cytosol] + H+ [cytosol] + Hexanoyl-CoA (n-C6:0CoA) [cytosol] + Diphosphate [cytosol] | several | - | k141_120_212 or k141_142_193 or k141_142_91 | -
Fatty-acid-CoA thioesterase (hexanoate) | H2O + Hexanoyl-CoA (n-C6:0CoA) → CoA + H+ + Hexanoate (n-C6:0) | cytosol | - | k141_199_41 | -
Fatty-acid-CoA ligase (octanoate transport via vectoral Co-A coupling) | ATP [cytosol] + CoA [cytosol] + H+ [periplasm] + Octanoate (n-C8:0) [periplasm] → AMP [cytosol] + H+ [cytosol] + Octanoyl-CoA (n-C8:0CoA) [cytosol] + Diphosphate [cytosol] | several | - | k141_120_212 or k141_142_193 or k141_142_91 | -
Fatty-acid-CoA thioesterase (octanoate) | H2O + Octanoyl-CoA (n-C8:0CoA) → CoA + H+ + Octanoate (n-C8:0) | cytosol | - | k141_199_41 | -
Glucosamine-1-phosphate N-acetyltransferase | Acetyl-CoA + D-Glucosamine 1-phosphate → N-Acetyl-D-glucosamine 1-phosphate + CoA + H+ | cytosol | 2.3.1.157, 2.3.1.4 | k141_98_65 | -
UDP-N-acetylglucosamine diphosphorylase | N-Acetyl-D-glucosamine 1-phosphate + H+ + UTP → Diphosphate + UDP-N-acetyl-D-glucosamine | cytosol | 2.7.7.23 | k141_98_65 | -
UDP-N-acetylglucosamine 1-carboxyvinyltransferase | Phosphoenolpyruvate + UDP-N-acetyl-D-glucosamine → Phosphate + UDP-N-acetyl-3-O-(1-carboxyvinyl)-D-glucosamine | cytosol | 2.5.1.7 | k141_198_172 | -
UDP-N-acetylenolpyruvoylglucosamine reductase | H+ + NADPH + UDP-N-acetyl-3-O-(1-carboxyvinyl)-D-glucosamine → NADP+ + UDP-N-acetylmuramate | cytosol | 1.3.1.98 | k141_157_32 or k141_93_4 | -
UDP-N-acetylmuramoyl-L-alanine synthetase | L-Alanine + ATP + UDP-N-acetylmuramate → ADP + H+ + Phosphate + UDP-N-acetylmuramoyl-L-alanine | cytosol | 6.3.2.8 | k141_196_117 or k141_34_26 | -
UDP-N-acetylmuramoyl-L-alanyl-D-glutamate synthetase | ATP + D-Glutamate + UDP-N-acetylmuramoyl-L-alanine → ADP + H+ + Phosphate + UDP-N-acetylmuramoyl-L-alanyl-D-glutamate | cytosol | 6.3.2.9 | k141_196_114 | -
UDP-N-acetylmuramoyl-L-alanyl-D-glutamyl-meso-2,6-diaminopimelate synthetase | Meso-2,6-Diaminoheptanedioate + ATP + UDP-N-acetylmuramoyl-L-alanyl-D-glutamate → ADP + H+ + Phosphate + UDP-N-acetylmuramoyl-L-alanyl-D-gamma-glutamyl-meso-2,6-diaminopimelate | cytosol | 6.3.2.13 | k141_196_111 | -
UTP-glucose-1-phosphate uridylyltransferase (irreversible) | D-Glucose 1-phosphate + H+ + UTP → Diphosphate + UDPglucose | cytosol | 2.7.7.64, 2.7.7.9 | k141_100_58 or k141_2_1 or (k141_103_29 and k141_2_1) | -
Glutamine-fructose-6-phosphate transaminase | D-Fructose 6-phosphate + L-Glutamine → D-Glucosamine 6-phosphate + L-Glutamate | cytosol | 2.6.1.16 | k141_98_64 | -
Phosphoglucosamine mutase | D-Glucosamine 1-phosphate ⇌ D-Glucosamine 6-phosphate | cytosol | 5.4.2.10 | k141_198_159 | -
Glutamate racemase | D-Glutamate ⇌ L-Glutamate | cytosol | 5.1.1.3 | k141_73_137 | -
Myo-inositol 1-phosphatase | H2O + 1D-myo-Inositol 1-phosphate → Myo-Inositol + Phosphate | cytosol | 3.1.3.25 | k141_1_85 or k141_34_12 | -
Undecaprenyl-diphosphatase | H2O + Undecaprenyl diphosphate → H+ + Phosphate + Undecaprenyl phosphate | cytosol | - | k141_194_42 or k141_198_47 or k141_28_27 | -
Undecaprenyl-diphosphatase (periplasm) | H2O + Undecaprenyl diphosphate → H+ + Phosphate + Undecaprenyl phosphate | extracellular space | - | k141_198_47 | -
GDP-mannose mannosyl hydrolase | GDP-D-mannose + H2O → GDP + H+ + D-Mannose | cytosol | - | k141_103_19 | -
GDP-mannose phyrophosphatase | GDP-D-mannose + H2O → GMP + 2 H+ + D-Mannose 1-phosphate | cytosol | 3.6.1.-, 3.6.1.21 | k141_120_42 | -
Mannose-1-phosphate guanylyltransferase (GDP) | GDP + H+ + D-Mannose 1-phosphate → GDP-D-mannose + Phosphate | cytosol | 2.7.7.22 | k141_100_58 or k141_103_21 | -